Organism: Homo sapiens
Category: Metabolic

Description:
A triglyceride (TG, triacylglycerol, TAG, or triacylglyceride) is an ester derived from glycerol and three fatty acids. Triglycerides are the main constituents of body fat in humans and other animals, as well as vegetable fat. They are also present in the blood to enable the bidirectional transference of adipose fat and blood glucose from the liver, and are a major component of human skin oils. (Wikipedia) De novo biosynthesis of triglycerides is also known as the phosphatidic acid pathway, and it is mainly associated with the liver and adipose tissue. All membrane-localized enzymes are coloured dark green in the image. First, dihydroxyacetone phosphate (or glycerone phosphate) from glycolysis is used by the cytosolic enzyme glycerol-3-phosphate dehydrogenase [NAD(+)] to synthesize sn-glycerol 3-phosphate. Second, the mitochondrial outer membrane enzyme glycerol-3-phosphate acyltransferase esterifies an acyl-group to the sn-1 position of sn-glycerol 3-phosphate to form 1-acyl-sn-glycerol 3-phosphate (lysophosphatidic acid or LPA). The next three steps are localized to the endoplasmic reticulum membrane. The enzyme 1-acyl-sn-glycerol-3-phosphate acyltransferase converts LPA into phosphatidic acid (1,2-diacyl-sn-glycerol 3-phosphate) by esterifying an acyl-group to the sn-2 position of the glycerol backbone. Next, magnesium-dependent phosphatidate phosphatase catalyzes the conversion of phosphatidic acid into diacylglycerol. Last, the enzyme diacylglycerol O-acyltransferase synthesizes triacylglycerol from diacylglycerol and a fatty acyl-CoA.

Proteins:
Glycerol-3-phosphate acyltransferase 1, mitochondrial (GPAM, Q9HCL2); Glycerol-3-phosphate dehydrogenase [NAD(+)], cytoplasmic (GPD1, P21695); 1-acyl-sn-glycerol-3-phosphate acyltransferase alpha (AGPAT1, Q99943); Diacylglycerol O-acyltransferase 1 (DGAT1, O75907); Phosphatidate phosphatase LPIN1 (LPIN1, Q14693)

Metabolites:
Anteisoheptadecanoyl-CoA; Anteisopentadecanoyl-CoA; Coenzyme A; DG(i-24:0/a-15:0/0:0); Dihydroxyacetone phosphate; Glycerol 3-phosphate; Hydrogen Ion; Isotetracosanoyl-CoA; LPA(i-24:0/0:0); NAD; NADH; PA(i-24:0/a-15:0); Phosphate; TG(i-24:0/a-15:0/a-17:0); Water

Reactions and transport:
1. NADH + Dihydroxyacetone phosphate + Hydrogen Ion => NAD + Glycerol 3-phosphate; enzyme: Glycerol-3-phosphate dehydrogenase [NAD(+)], cytoplasmic (GPD1)
2. Isotetracosanoyl-CoA + Glycerol 3-phosphate => Coenzyme A + LPA(i-24:0/0:0); enzyme: Glycerol-3-phosphate acyltransferase 1, mitochondrial (GPAM)
3. Anteisopentadecanoyl-CoA + LPA(i-24:0/0:0) => Coenzyme A + PA(i-24:0/a-15:0); enzyme: 1-acyl-sn-glycerol-3-phosphate acyltransferase alpha (AGPAT1)
4. PA(i-24:0/a-15:0) + Water => DG(i-24:0/a-15:0/0:0) + Phosphate; enzyme: Phosphatidate phosphatase LPIN1 (LPIN1)
5. Anteisoheptadecanoyl-CoA + DG(i-24:0/a-15:0/0:0) => Coenzyme A + TG(i-24:0/a-15:0/a-17:0); enzyme: Diacylglycerol O-acyltransferase 1 (DGAT1)

Linked pathways:
Glycolysis via Dihydroxyacetone phosphate

References:
PMID 18238778, PMID 21873652, PMID 16214399, PMID 8944226, PMID 24549054, PMID 7772607, PMID 14702039, PMID 17974005

Pathway: De Novo Triacylglycerol Biosynthesis TG(i-24:0/a-15:0/a-17:0) (SMP0042871, PW043775)